Cardiolipin Biosynthesis CL(20:4(5Z,8Z,11Z,14Z)/20:4(5Z,8Z,11Z,14Z)/22:5(7Z,10Z,13Z,16Z,19Z)/18:0) (SMP0072139, PW073155)

Organism: Mus musculus
Category: Metabolic

Description
Cardiolipin (CL) is an important component of the inner mitochondrial membrane where it constitutes about 20% of the total lipid composition. It is essential for the optimal function of numerous enzymes that are involved in mitochondrial energy metabolism (Wikipedia). Cardiolipin biosynthesis occurs mainly in the mitochondria, but there also exists an alternative synthesis route for CDP-diacylglycerol that takes place in the endoplasmic reticulum. This second route may supplement this pathway. All membrane-localized enzymes are coloured dark green in the image. First, dihydroxyacetone phosphate (or glycerone phosphate) from glycolysis is used by the cytosolic enzyme glycerol-3-phosphate dehydrogenase [NAD(+)] to synthesize sn-glycerol 3-phosphate. Second, the mitochondrial outer membrane enzyme glycerol-3-phosphate acyltransferase esterifies an acyl-group to the sn-1 position of sn-glycerol 3-phosphate to form 1-acyl-sn-glycerol 3-phosphate (lysophosphatidic acid or LPA). Third, the enzyme 1-acyl-sn-glycerol-3-phosphate acyltransferase converts LPA into phosphatidic acid (PA or 1,2-diacyl-sn-glycerol 3-phosphate) by esterifying an acyl-group to the sn-2 position of the glycerol backbone. PA is then transferred to the inner mitochondrial membrane to continue cardiolipin synthesis. Fourth, magnesium-dependent phosphatidate cytidylyltransferase catalyzes the conversion of PA into CDP-diacylglycerol. Fifth, CDP-diacylglycerol--glycerol-3-phosphate 3-phosphatidyltransferase synthesizes phosphatidylglycerophosphate (PGP). Sixth, phosphatidylglycerophosphatase and protein-tyrosine phosphatase dephosphorylates PGP to form phosphatidylglycerol (PG). Last, cardiolipin synthase catalyzes the synthesis of cardiolipin by transferring a phosphatidyl group from a second CDP-diacylglycerol to PG. It requires a divalent metal cation cofactor.

Proteins
Glycerol-3-phosphate acyltransferase 1, mitochondrial (Gpam, Q61586); Phosphatidylglycerophosphatase and protein-tyrosine phosphatase 1 (Ptpmt1, Q66GT5); CDP-diacylglycerol--glycerol-3-phosphate 3-phosphatidyltransferase, mitochondrial (Pgs1, Q8BHF7); Phosphatidate cytidylyltransferase 2 (Cds2, Q99L43); 1-acyl-sn-glycerol-3-phosphate acyltransferase epsilon (Agpat5, Q9D1E8); Cardiolipin synthase (CMP-forming) (Crls1, Q80ZM8); Glycerol-3-phosphate dehydrogenase [NAD(+)], cytoplasmic (Gpd1, P13707)

Metabolites
Arachidonyl-CoA; CDP-DG(20:4(5Z,8Z,11Z,14Z)/20:4(5Z,8Z,11Z,14Z)); CDP-DG(22:5(7Z,10Z,13Z,16Z,19Z)/18:0); CL(20:4(5Z,8Z,11Z,14Z)/20:4(5Z,8Z,11Z,14Z)/22:5(7Z,10Z,13Z,16Z,19Z)/18:0); Coenzyme A; Cytidine monophosphate; Cytidine triphosphate; Dihydroxyacetone phosphate; Glycerol 3-phosphate; Hydrogen Ion; LPA(20:4(5Z,8Z,11Z,14Z)/0:0); NAD; NADH; PA(20:4(5Z,8Z,11Z,14Z)/20:4(5Z,8Z,11Z,14Z)); PG(20:4(5Z,8Z,11Z,14Z)/20:4(5Z,8Z,11Z,14Z)); PGP(20:4(5Z,8Z,11Z,14Z)/20:4(5Z,8Z,11Z,14Z)); Phosphate; Pyrophosphate; Water

Steps
1. NADH + Dihydroxyacetone phosphate + Hydrogen Ion => NAD + Glycerol 3-phosphate; catalysed by Glycerol-3-phosphate dehydrogenase [NAD(+)], cytoplasmic (Gpd1)
2. Arachidonyl-CoA + Glycerol 3-phosphate => Coenzyme A + LPA(20:4(5Z,8Z,11Z,14Z)/0:0); catalysed by Glycerol-3-phosphate acyltransferase 1, mitochondrial (Gpam)
3. LPA(20:4(5Z,8Z,11Z,14Z)/0:0) + Arachidonyl-CoA => Coenzyme A + PA(20:4(5Z,8Z,11Z,14Z)/20:4(5Z,8Z,11Z,14Z)); catalysed by 1-acyl-sn-glycerol-3-phosphate acyltransferase epsilon (Agpat5)
4. Transport: PA(20:4(5Z,8Z,11Z,14Z)/20:4(5Z,8Z,11Z,14Z)) [Mitochondrial Outer Membrane] => PA(20:4(5Z,8Z,11Z,14Z)/20:4(5Z,8Z,11Z,14Z)) [Mitochondrial Inner Membrane]
5. Cytidine triphosphate + PA(20:4(5Z,8Z,11Z,14Z)/20:4(5Z,8Z,11Z,14Z)) => Pyrophosphate + CDP-DG(20:4(5Z,8Z,11Z,14Z)/20:4(5Z,8Z,11Z,14Z)); catalysed by Phosphatidate cytidylyltransferase 2 (Cds2); EC 2.7.7.41
6. CDP-DG(20:4(5Z,8Z,11Z,14Z)/20:4(5Z,8Z,11Z,14Z)) + Glycerol 3-phosphate => Cytidine monophosphate + PGP(20:4(5Z,8Z,11Z,14Z)/20:4(5Z,8Z,11Z,14Z)); catalysed by CDP-diacylglycerol--glycerol-3-phosphate 3-phosphatidyltransferase, mitochondrial (Pgs1); EC 2.7.8.5
7. Water + PGP(20:4(5Z,8Z,11Z,14Z)/20:4(5Z,8Z,11Z,14Z)) => Phosphate + PG(20:4(5Z,8Z,11Z,14Z)/20:4(5Z,8Z,11Z,14Z)); catalysed by Phosphatidylglycerophosphatase and protein-tyrosine phosphatase 1 (Ptpmt1)
8. CDP-DG(22:5(7Z,10Z,13Z,16Z,19Z)/18:0) + PG(20:4(5Z,8Z,11Z,14Z)/20:4(5Z,8Z,11Z,14Z)) => Cytidine monophosphate + CL(20:4(5Z,8Z,11Z,14Z)/20:4(5Z,8Z,11Z,14Z)/22:5(7Z,10Z,13Z,16Z,19Z)/18:0); catalysed by Cardiolipin synthase (CMP-forming) (Crls1)

Linked pathways
Glycolysis via Dihydroxyacetone phosphate